AGORA2 Escherichia coli KTE129: Inositol phosphate metabolism
Organism: Escherichia coli KTE129
9 reactions and 9 genes.

1. 1-Phosphatidyl-1D-Myo-Inositol-3, 4-Bisphosphate 4-Phosphohydrolase, EC 3.1.3.66
   H2O + 1-phosphatidyl-1D-myo-inositol 3,4-bisphosphate(5-) → 1-phosphatidyl-1D-myo-inositol 3-phosphate(3-) + phosphate  (cytosol)
   Genes: WIS_RS02250

2. Inositol-1, 4, 5-Trisphosphate 3-Kinase
   ATP + 1D-myo-inositol 1,4,5-trisphosphate(6-) → ADP + H+ + 1D-myo-inositol 1,3,4,5-tetrakisphosphate(8-)  (cytosol)
   Genes: WIS_RS19835 or WP_001538518.1

3. Myo-Inositol 1-Phosphatase, EC 3.1.3.25
   H2O + 1D-myo-inositol 1-phosphate(2-) → myo-inositol + phosphate  (cytosol)
   Genes: WIS_RS11280

4. Inositol-3, 4-Bisphosphate 4-Phosphatase, EC 3.1.3.66
   H2O + 1D-myo-Inositol 3,4-bisphosphate → 1D-myo-inositol 3-phosphate(2-) + phosphate  (cytosol)
   Genes: WIS_RS02250

5. Myo-Inositol 3-Phosphatase, EC 3.1.3.25
   H2O + 1D-myo-inositol 3-phosphate(2-) → myo-inositol + phosphate  (cytosol)
   Genes: WIS_RS11280

6. Myo-Inositol 4-Phosphatase, EC 3.1.3.25
   H2O + 1D-myo-inositol 4-phosphate(2-) → myo-inositol + phosphate  (cytosol)
   Genes: WIS_RS11280

7. myo-Inositol-hexakisphosphate 6-phosphohydrolase
   H2O + myo-inositol hexakisphosphate(12-) ⇌ myo-inositol 1,3,4,5,6-pentakisphosphate(10-) + phosphate  (cytosol)
   Genes: WIS_RS01230 or WP_001132964.1

8. Phosphatidylinositol-3,4,5-trisphosphate 3-phosphohydrolase
   H2O + 1-phosphatidyl-1D-myo-inositol 3,4,5-trisphosphate(7-) ⇌ phosphatidylinositol 4,5-bisphosphate + phosphate  (cytosol)
   Genes: WP_000491481.1

9. ATP:1-phosphatidyl-1D-myo-inositol-4-phosphate 5-phosphotransferase
   ATP + 1-phosphatidyl-1D-myo-inositol 4-phosphate(3-) ⇌ ADP + H+ + phosphatidylinositol 4,5-bisphosphate  (cytosol)
   Genes: WP_000818618.1 or WP_000193383.1